Galactose metabolism in Escherichia coli 2719100
Subsystem of AGORA2 Escherichia coli 2719100, a genome-scale metabolic model of Escherichia coli 2719100, version 2.01. It holds 15 reactions and 22 genes.

- 6-Phospho-D-galactose ⇌ D-Tagatose 6-phosphate in the cytosol. galactose-6-phosphate isomerase (EC 5.3.1.26), encoded by EC2719100_RS01865 or WP_000151734.1. MetaNetX MNXR55526.
- Galactitol 1-phosphate + NAD+ ⇌ H+ + NADH + D-Tagatose 6-phosphate in the cytosol. Galactitol-1-phosphate dehydrogenase (EC 1.1.1.251), encoded by (EC2719100_RS13515 or WP_000844220.1) or (WP_000844220.1 or EC2719100_RS13515). MetaNetX MNXR2713.
- D-Galactonate → 2-Dehydro-3-deoxy-D-galactonate + H2O in the cytosol. galactonate dehydratase (EC 4.2.1.6), encoded by EC2719100_RS22685 or EC2719100_RS22685. MetaNetX MNXR2500.
- 2-Dehydro-3-deoxy-D-galactonate + ATP → 2-Dehydro-3-deoxy-D-galactonate 6-phosphate + ADP + H+ in the cytosol. 2-dehydro-3-deoxygalactonokinase (EC 2.7.1.58), encoded by EC2719100_RS22695. MetaNetX MNXR33792.
- 2-Dehydro-3-deoxy-D-galactonate 6-phosphate ⇌ Glyceraldehyde 3-phosphate + Pyruvate in the cytosol. 2-dehydro-3-deoxy-6-phosphogalactonate aldolase (EC 4.1.2.21), encoded by EC2719100_RS22690 or EC2719100_RS19515. MetaNetX MNXR55208.
- D-Tagatose 1,6-biphosphate ⇌ Dihydroxyacetone phosphate + Glyceraldehyde 3-phosphate in the cytosol. Tagatose-bisphosphate aldolase (EC 4.1.2.40), encoded by EC2719100_RS19910. MetaNetX MNXR51075.
- Galactitol 1-phosphate + NAD+ ⇌ L-Tagatose 6-phosphate + NADH in the cytosol. galactitol-1-phosphate:NAD+ oxidoreductase, encoded by EC2719100_RS13515 or WP_000844220.1.
- 3-Ketolactose + H2O ⇌ 3-Keto-beta-D-galactose + beta D-glucose in the cytosol. 3-Ketolactose galactohydrolase, encoded by EC2719100_RS03620.
- H2O + Lactose → D-Galactose + D-glucose in the cytosol. b-galactosidase (EC 3.2.1.23), encoded by EC2719100_RS03620 or EC2719100_RS03620. MetaNetX MNXR93705.
- ATP + D-Galactose → ADP + D-galactopyranose 1-phosphate + H+ in the cytosol. Galactokinase (EC 2.7.1.6), encoded by EC2719100_RS05530 or WP_000053415.1. MetaNetX MNXR32659.
- D-galactopyranose 1-phosphate + H+ + UTP ⇌ Diphosphate + UDP-D-galactose(2-) in the cytosol. Galactose-1-Phosphate Uridylyltransferase (EC 2.7.7.10, 2.7.7.64), encoded by EC2719100_RS05535 or WP_000191497.1. Rhea 14212; KEGG R00502; MetaNetX MNXR100014.
- UDPglucose ⇌ UDP-D-galactose(2-) in the cytosol. UDPglucose 4-Epimerase (EC 5.1.3.2), encoded by WP_001265438.1 or EC2719100_RS05540 or EC2719100_RS13290. KEGG R00291; MetaNetX MNXR105057.
- D-galactopyranose 1-phosphate + UDPglucose ⇌ D-Glucose 1-phosphate + UDP-D-galactose(2-) in the cytosol. UDPglucose-Hexose-1-Phosphate Uridylyltransferase (EC 2.7.7.12), no gene assigned. KEGG R00955; MetaNetX MNXR105090.
- D-Glucose 1-phosphate + H+ + UTP ⇌ Diphosphate + UDPglucose in the cytosol. UTP-Glucose-1-Phosphate Uridylyltransferase (EC 2.7.7.9), encoded by WP_000183060.1 or EC2719100_RS13285 or WP_000718995.1 or EC2719100_RS08730. MetaNetX MNXR69105.
- 1,4-Lactone + H2O ⇌ 4-Hydroxyacid + H+ in the cytosol. 1,4-Lactone hydroxyacylhydrolase, encoded by WP_000635545.1.